One subsystem of The Consensus Genome-Scale Metabolic Model of Yeast (hongzhonglu/digital_cell_course), a genome-scale metabolic model of Saccharomyces cerevisiae S288C: 11 reactions and 8 genes.

1. ATP phosphoribosyltransferase, EC 2.4.2.17
   ATP + PRPP -> 5-phosphoribosyl-ATP + diphosphate  (cytoplasm)
   Genes: HIS1
   KEGG R01071; MetaNetX MNXR96132

2. phosphoribosyl-ATP pyrophosphatase, EC 1.1.1.23, 3.5.4.19, 3.6.1.31
   5-phosphoribosyl-ATP + H2O -> 1-(5-phosphoribosyl)-5'-AMP + diphosphate + H+  (cytoplasm)
   Genes: HIS4
   KEGG R04035; MetaNetX MNXR103155

3. phosphoribosyl-AMP cyclohydrolase, EC 1.1.1.23, 3.5.4.19, 3.6.1.31
   1-(5-phosphoribosyl)-5'-AMP + H2O -> 1-(5-phospho-D-ribosyl)-5-[(5-phospho-D-ribosylamino)methylideneamino]imidazole-4-carboxamide  (cytoplasm)
   Genes: HIS4
   Evidence: PMID 7049842
   KEGG R04037; MetaNetX MNXR103154

4. 1-(5-phosphoribosyl)-5-[(5-phosphoribosylamino)methylideneamino)imidazole-4-carboxamide isomerase, EC 5.3.1.16
   1-(5-phospho-D-ribosyl)-5-[(5-phospho-D-ribosylamino)methylideneamino]imidazole-4-carboxamide -> 5-[(5-phospho-1-deoxy-D-ribulos-1-ylamino)methylideneamino]-1-(5-phospho-D-ribosyl)imidazole-4-carboxamide  (cytoplasm)
   Genes: HIS6
   KEGG R04640; MetaNetX MNXR103169

5. Imidazole-glycerol-3-phosphate synthase, EC 2.4.2.-, 4.1.3.-
   5-[(5-phospho-1-deoxy-D-ribulos-1-ylamino)methylideneamino]-1-(5-phospho-D-ribosyl)imidazole-4-carboxamide + L-glutamine -> AICAR + D-erythro-1-(imidazol-4-yl)glycerol 3-phosphate + H+ + L-glutamate  (cytoplasm)
   Genes: HIS7
   KEGG R04558; MetaNetX MNXR100811

6. imidazoleglycerol-phosphate dehydratase, EC 4.2.1.19
   D-erythro-1-(imidazol-4-yl)glycerol 3-phosphate -> 3-(imidazol-4-yl)-2-oxopropyl dihydrogen phosphate + H2O  (cytoplasm)
   Genes: HIS3
   KEGG R03457; MetaNetX MNXR100813

7. histidinol-phosphate transaminase, EC 2.6.1.9
   3-(imidazol-4-yl)-2-oxopropyl dihydrogen phosphate + L-glutamate -> 2-oxoglutarate + L-histidinol phosphate  (cytoplasm)
   Genes: HIS5
   KEGG R03243; MetaNetX MNXR95852

8. histidinol-phosphatase, EC 3.1.3.15
   H2O + L-histidinol phosphate -> L-histidinol + phosphate  (cytoplasm)
   Genes: HIS2
   KEGG R03013; MetaNetX MNXR100642

9. histidinol dehydrogenase, EC 1.1.1.23, 3.5.4.19, 3.6.1.31
   H2O + L-histidinol + 2 NAD -> 3 H+ + L-histidine + 2 NADH  (cytoplasm)
   Genes: HIS4
   KEGG R01158; MetaNetX MNXR100587

10. raffinose invertase
   H2O + raffinose -> D-fructose + melibiose  (extracellular)
   Evidence: PMID 4967422
   KEGG R02410; MetaNetX MNXR103420
   Note: model.S(612,2007) curated (PR #222)

11. Imidazole acetaldehyde:NAD+ oxidoreductase, EC 1.2.1.3
   H2O + NAD + Imidazole-4-acetaldehyde <-> 2 H+ + NADH + Imidazole-4-acetate  (cytoplasm)
   Genes: HFD1
   KEGG R04065; MetaNetX MNXR95745
   Note: added after new annotation (PR #142) | model.S(601,3660) curated (PR #222)

Genes: HIS6, HIS1, HIS4, HIS2, HIS5, HIS7, HIS3, HFD1

Subsystem: Histidine metabolism